One subsystem of Alcanivorax-pacificus (paromita98/RECONSTRUCTION-OF-GENOME-SCALE-METABOLIC-MODEL), a genome-scale metabolic model of Isoalcanivorax pacificus: 5 reactions and 10 genes.

- H2O + NAD + Benzaldehyde <=> 2 H+ + NADH + Benzoate in the cytosol. Benzaldehyde:NAD+ oxidoreductase (EC 1.2.1.29), encoded by NZ_CP004387_1_1313383_1312004 or NZ_CP004387_1_1556280_1557737 or NZ_CP004387_1_2756613_2758019 or NZ_CP004387_1_773321_771885.
- H2O + NAD + Gentisate aldehyde <=> 2 H+ + NADH + Gentisate in the cytosol. Gentisate aldehyde:NAD+ oxidoreductase (EC 1.2.1.29), encoded by NZ_CP004387_1_1313263_1312028 or NZ_CP004387_1_1556280_1557737 or NZ_CP004387_1_773321_771885.
- H2O + NAD + 4-Hydroxyphenylacetaldehyde <=> 2 H+ + NADH + 4-Hydroxyphenylacetate in the cytosol. 4-Hydroxyphenylacetaldehyde:NAD+ oxidoreductase (EC 1.2.1.5), encoded by NZ_CP004387_1_1313263_1312028 or NZ_CP004387_1_1556280_1557737 or NZ_CP004387_1_773351_771888.
- H2O + NAD + Protocatechuatealdehyde <=> 2 H+ + NADH + Homoprotocatechuate in the cytosol. 3,4-Dihydroxyphenylacetaldehyde:NAD+ oxidoreductase (EC 1.2.1.5), encoded by NZ_CP004387_1_122227_120842 or NZ_CP004387_1_1313440_1312046 or NZ_CP004387_1_1556280_1557737 or NZ_CP004387_1_1605592_1607118 or NZ_CP004387_1_2084304_2082997 or NZ_CP004387_1_773321_771885.
- H2O + NAD + Cuminaldehyde <=> 2 H+ + NADH + p-Cumate in the cytosol. p-cumic aldehyde:NAD+ oxidoreductase (EC 1.2.1.29), encoded by NZ_CP004387_1_1313263_1312028 or NZ_CP004387_1_1556280_1557737 or NZ_CP004387_1_773321_771885.

Subsystem: 4-nitrotoluene degradation I